Folate metabolism in Staphylococcus aureus M0719
Subsystem of AGORA2 Staphylococcus aureus M0719, a genome-scale metabolic model of Staphylococcus aureus M0719, version 2.01. It holds 24 reactions and 18 genes.

reaction | equation | compartment | EC | gene rule | PMID
ADCS: 4-amino-4-deoxychorismate synthase | chorismate + L-glutamine -> 4-amino-4-deoxychorismate + L-glutamate | cytosol | 2.6.1.85 | 1158694.3.1323_21.peg or 1158694.3.1324_22.peg | -
ADCL: 4-aminobenzoate synthase | 4-amino-4-deoxychorismate -> 4-Aminobenzoate + H+ + Pyruvate | cytosol | 4.1.3.38 | 1158694.3.1324_22.peg or 1158694.3.1325.peg | -
DHPS: dihydropteroate synthase | 2-Amino-4-hydroxy-6-hydroxymethyl-7,8-dihydropteridine + 4-Aminobenzoate -> Dihydropteroate + H2O | cytosol | 2.5.1.15 | U3A_RS09830 | -
DHFS: dihydrofolate synthase | ATP + Dihydropteroate + L-glutamate -> ADP + 7,8-Dihydrofolate + H+ + phosphate | cytosol | 6.3.2.12 | 1158694.3.2351_11_19.peg | -
DHFOR2: dihydrofolate reductase | 7,8-Dihydrofolate + NADP+ <-> Folate + NADPH | cytosol | 1.5.1.3 | U3A_RS14605 | -
DHFR: Dihydrofolate Reductase | 7,8-Dihydrofolate + H+ + NADPH <-> NADP+ + 5,6,7,8-Tetrahydrofolate | cytosol | 1.5.1.3 | 1158694.3.2071_12.peg | -
FPGS_tm: TetrahydrofolateL-glutamate gamma-ligase (ADP-forming) | ATP + L-glutamate + 5,6,7,8-Tetrahydrofolate -> ADP + H+ + phosphate + Tetrahydrofolyl-[Glu](2) | cytosol | 6.3.2.17 | 1158694.3.2351_11_19.peg | -
FTHFL: Formate-Tetrahydrofolate Ligase | ATP + Formate + 5,6,7,8-Tetrahydrofolate -> 10-Formyltetrahydrofolate + ADP + phosphate | cytosol | 6.3.2.17 | U3A_RS16305 | -
FPGS7: Folylpolyglutamate Synthetase (10Fthf) | 10-Formyltetrahydrofolate + ATP + 4 L-glutamate -> 10-formyltetrahydrofolate-[Glu](5) + ADP + 3 H2O + H+ + phosphate | cytosol | 6.3.2.17 | U3A_RS15970 and U3A_RS15970 | -
MTHFC: Methenyltetrahydrofolate Cyclohydrolase | H2O + 5,10-Methenyltetrahydrofolate <-> 10-Formyltetrahydrofolate + H+ | cytosol | 3.5.4.9 | U3A_RS16305 or (U3A_RS12520 and U3A_RS12520) | -
FOLD3: dihydropteroate synthase | 2-Amino-4-hydroxy-6-hydroxymethyl-7,8-dihydropteridine diphosphate + 4-Aminobenzoate -> Dihydropteroate + Diphosphate | cytosol | 2.5.1.15 | 1158694.3.1122.peg | -
AKP1: alkaline phosphatase (Dihydroneopterin) | 7,8-dihydroneopterin 3-triphosphate(4-) + 3 H2O -> Dihydroneopterin + 2 H+ + 3 phosphate | cytosol | 3.1.3.1 | U3A_RS06970 | -
DHNPA: dihydroneopterin aldolase | Dihydroneopterin -> 2-Amino-4-hydroxy-6-hydroxymethyl-7,8-dihydropteridine + glycolaldehyde | cytosol | 4.1.2.25 | 1158694.3.1123_7.peg | -
HPPK: 2-amino-4-hydroxy-6-hydroxymethyldihydropteridine diphosphokinase | 2-Amino-4-hydroxy-6-hydroxymethyl-7,8-dihydropteridine + ATP -> 2-Amino-4-hydroxy-6-hydroxymethyl-7,8-dihydropteridine diphosphate + AMP + H+ | cytosol | 2.7.6.3 | 1158694.3.1124.peg | -
DAPMDH: Meso-diaminopimelate D-dehydrogenase | meso-2,6-Diaminoheptanedioate + H2O + NADP+ <-> H+ + L-2-Amino-6-oxopimelate + NADPH + Ammonium | cytosol | 1.4.1.16 | 1158694.3.2046.peg | -
DNTPPA: Dihydroneopterin triphosphate pyrophosphatase | 7,8-dihydroneopterin 3-triphosphate(4-) + H2O -> Dihydroneopterin monophosphate + H+ + Diphosphate | cytosol | 3.6.1.- | - | -
DNMPPA: Dihydroneopterin monophosphate dephosphorylase | Dihydroneopterin monophosphate + H2O -> Dihydroneopterin + phosphate | cytosol | 3.6.1.- | - | -
FTHFCL: 5-Formethyltetrahydrofolate Cyclo-Ligase | 5-formyltetrahydrofolate(2-) + ATP -> ADP + 5,10-Methenyltetrahydrofolate + phosphate | cytosol | 6.3.3.2 | U3A_RS15455 | -
MTHFD: Methylenetetrahydrofolate Dehydrogenase (NADP) | 5,10-Methylenetetrahydrofolate + NADP+ <-> 5,10-Methenyltetrahydrofolate + NADPH | cytosol | 1.5.1.5 | U3A_RS12520 and U3A_RS12520 | -
METFR: methylenetetrahydrofolate reductase NADPH2 | 5-Methyltetrahydrofolate + NADP+ <-> 2 H+ + 5,10-Methylenetetrahydrofolate + NADPH | cytosol | 1.5.1.20 | U3A_RS09180 | -
r0120: GTP 7, 8-8, 9-Dihydrolase | GTP + H2O -> Formamidopyrimidine nucleoside triphosphate | cytosol | 3.5.4.16 | U3A_RS10175 | -
r0775: Formamidopyrimidine Nucleoside Triphosphate 7, 8-8, 9-Dihydrolase | Formamidopyrimidine nucleoside triphosphate + H2O -> 2,5-Diaminopyrimidine nucleoside triphosphate + Formate + H+ | cytosol | 3.5.4.16 | U3A_RS10175 | -
r0777: GTP 7, 8-8, 9-Dihydrolase | 2,5-Diaminopyrimidine nucleoside triphosphate -> 2,5-Diamino-6-(5-triphosphoryl-3,4-trihydroxy-2-oxopentyl)- amino-4-oxopyrimidine | cytosol | 3.5.4.16 | U3A_RS10175 | -
r0708: 2-Amino-4-Hydroxy-6- (Erythro-1, 2, 3-Trihydroxypropyl) Dihydropteridine Triphosphate 7, 8-8, 9-Dihydrolase | 7,8-dihydroneopterin 3-triphosphate(4-) + H2O -> 2,5-Diamino-6-(5-triphosphoryl-3,4-trihydroxy-2-oxopentyl)- amino-4-oxopyrimidine | cytosol | 3.5.4.16 | U3A_RS10175 | -